One subsystem of Lactobacillus reuteri strain 107e (Tjmoutinho/Lactobacillus), a genome-scale metabolic model of Limosilactobacillus reuteri: 10 reactions and 7 genes.
The model file names no subsystems; reactions are grouped by the subsystem or pathway that their identifiers have in BiGG, VMH, KEGG or MetaCyc, so a group may be only a fragment of its pathway.

1. 2-amino-4-hydroxy-6-(D-erythro-1,2,3-trihydroxypropyl)-7,8-dihydropteridine glycolaldehyde-lyase, EC 4.1.2.25
   Dihydroneopterin ⇌ Glycolaldehyde + 6-hydroxymethyl dihydropterin  (cytosol)
   Genes: 1598_._336_._peg_._858

2. ATP:2-amino-4-hydroxy-6-hydroxymethyl-7,8-dihydropteridine 6'-pyrophosphotransferase, EC 2.7.6.3
   ATP + 6-hydroxymethyl dihydropterin ⇌ AMP + H+ + 2-Amino-4-hydroxy-6-hydroxymethyl-7-8-dihydropteridinediphosphate  (cytosol)
   Genes: 1598_._336_._peg_._857

3. 2-amino-4-hydroxy-6-hydroxymethyl-7,8-dihydropteridine-diphosphate:4-aminobenzoate 2-amino-4-hydroxydihydropteridine-6-methenyltransferase, EC 2.5.1.15
   ABEE + 2-Amino-4-hydroxy-6-hydroxymethyl-7-8-dihydropteridinediphosphate → PPi + H+ + Dihydropteroate  (cytosol)
   Genes: 1598_._336_._peg_._853 or 1598_._336_._peg_._2203

4. 2-amino-4-hydroxy-6-hydroxymethyl-7,8-dihydropteridine:4-aminobenzoate 2-amino-4-hydroxydihydropteridine-6-methenyltransferase, EC 2.5.1.15
   ABEE + 6-hydroxymethyl dihydropterin ⇌ H2O + Dihydropteroate  (cytosol)
   Genes: 1598_._336_._peg_._853 or 1598_._336_._peg_._2203

5. 7,8-dihydropteroate:L-glutamate ligase (ADP-forming), EC 6.3.2.12, 6.3.2.17
   ATP + L-Glutamate + Dihydropteroate → ADP + Phosphate + H+ + Dihydrofolate  (cytosol)
   Genes: (1598_._336_._peg_._1509 or 1598_._336_._peg_._855) and (1598_._336_._peg_._1509 or 1598_._336_._peg_._855)

6. GTP 8,9-hydrolase, EC 3.5.4.16
   H2O + GTP → Formamidopyrimidine nucleoside triphosphate  (cytosol)
   Genes: 1598_._336_._peg_._856

7. formamidopyrimidine nucleoside triphosphate amidohydrolase, EC 3.5.4.16
   H2O + Formamidopyrimidine nucleoside triphosphate ⇌ Formate + H+ + 2,5-Diaminopyrimidine nucleoside triphosphate  (cytosol)
   Genes: 1598_._336_._peg_._856

8. 2,5-Diaminopyrimidine nucleoside triphosphate mutase, EC 3.5.4.16
   2,5-Diaminopyrimidine nucleoside triphosphate ⇌ 2,5-Diamino-6-(5'-triphosphoryl-3',4'-trihydroxy-2'-oxopentyl)- amino-4-oxopyrimidine  (cytosol)
   Genes: 1598_._336_._peg_._856

9. 2-Amino-4-hydroxy-6-(erythro-1,2,3-trihydroxypropyl) dihydropteridine triphosphate hydrolase, EC 3.5.4.16
   2,5-Diamino-6-(5'-triphosphoryl-3',4'-trihydroxy-2'-oxopentyl)- amino-4-oxopyrimidine → H2O + 7,8-Dihydroneopterin 3'-triphosphate  (cytosol)
   Genes: 1598_._336_._peg_._856

10. Tetrahydrofolate:L-glutamate gamma-ligase (ADP-forming), EC 6.3.2.17
   ATP + L-Glutamate + Tetrahydrofolate → ADP + Phosphate + H+ + THF-L-glutamate  (cytosol)
   Genes: (1598_._336_._peg_._1509 or 1598_._336_._peg_._855) and (1598_._336_._peg_._1509 or 1598_._336_._peg_._855)

Genes: 1598_._336_._peg_._853, 1598_._336_._peg_._2203, 1598_._336_._peg_._858, 1598_._336_._peg_._856, 1598_._336_._peg_._857, 1598_._336_._peg_._1509, 1598_._336_._peg_._855

Subsystem: Folate biosynthesis